One subsystem of AGORA2 Shigella flexneri 2002017, a genome-scale metabolic model of Shigella flexneri 2002017, version 2.01: 22 reactions and 23 genes.

1. 1,4-beta-D-Glucan glucohydrolase, reversible, EC 3.2.1.21
   cellobiose + H2O <=> 2 beta D-glucose  (cytosol)
   Genes: g.2556.peg.1673
   MetaNetX MNXR14507

2. beta-glucoside kinase, cellobiose kinase
   ATP + cellobiose => 6-Phospho-beta-D-glucosyl-(1,4)-D-glucose + ADP + H+  (cytosol)
   Genes: g.2556.peg.666
   MetaNetX MNXR26477

3. beta-fructofuranosidase, EC 3.2.1.26
   H2O + Sucrose 6-phosphate => D-Fructose + D-Glucose 6-phosphate  (cytosol)
   Genes: g.2556.peg.2705
   MetaNetX MNXR82862

4. alpha,alpha-trehalose-phosphate synthase (UDP-forming), EC 2.4.1.15
   D-Glucose 6-phosphate + UDPglucose => H+ + alpha,alpha-Trehalose 6-phosphate + UDP  (cytosol)
   Genes: g.2556.peg.1470
   MetaNetX MNXR69996

5. trehalose-6-phosphate hydrolase, EC 3.2.1.93
   H2O + alpha,alpha-Trehalose 6-phosphate => D-Glucose 6-phosphate + D-glucose  (cytosol)
   Genes: g.2556.peg.4048
   MetaNetX MNXR93690

6. trehalose-phosphatase, EC 3.1.3.12
   H2O + alpha,alpha-Trehalose 6-phosphate => phosphate + Trehalose  (cytosol)
   Genes: g.2556.peg.1027
   MetaNetX MNXR5121

7. maltose trehalose isomerase, EC 5.4.99.16
   Trehalose <=> Maltose  (cytosol)
   Genes: g.2556.peg.2028
   MetaNetX MNXR3648

8. Amylomaltase (maltotriose), EC 2.4.1.25
   Maltose + maltotriose => D-glucose + Maltotetraose  (cytosol)
   Genes: g.2556.peg.3899
   MetaNetX MNXR94163

9. Amylomaltase (maltotetraose), EC 2.4.1.25
   Maltose + Maltotetraose => D-glucose + maltopentaose  (cytosol)
   Genes: g.2556.peg.3899
   MetaNetX MNXR94164

10. Amylomaltase (maltopentaose), EC 2.4.1.25
   Maltose + maltopentaose => D-glucose + Maltohexaose  (cytosol)
   Genes: g.2556.peg.3899
   MetaNetX MNXR94165

11. Amylomaltase (maltohexaose), EC 2.4.1.25
   Maltose + Maltohexaose => D-glucose + maltoheptaose  (cytosol)
   Genes: g.2556.peg.3899
   MetaNetX MNXR94166

12. Maltodextrin phosphorylase (maltoheptaose), EC 2.4.1.1
   maltoheptaose + phosphate <=> D-Glucose 1-phosphate + Maltohexaose  (cytosol)
   Genes: g.2556.peg.3260
   MetaNetX MNXR39736

13. 3 phospho D glyceroyl phosphate alpha D glucose 1 phosphate 6 phosphotransferase
   3-Phospho-D-glyceroyl phosphate + D-Glucose 1-phosphate <=> 3-Phospho-D-glycerate + Alpha-D-Glucose 1,6-bisphosphate  (cytosol)
   Genes: g.2556.peg.4655
   MetaNetX MNXR33785

14. Maltodextrin phosphorylase (maltopentaose), EC 2.4.1.1
   maltopentaose + phosphate <=> D-Glucose 1-phosphate + Maltotetraose  (cytosol)
   Genes: g.2556.peg.3260
   MetaNetX MNXR83380

15. Maltodextrin phosphorylase (maltohexaose), EC 2.4.1.1
   Maltohexaose + phosphate <=> D-Glucose 1-phosphate + maltopentaose  (cytosol)
   Genes: g.2556.peg.3260
   MetaNetX MNXR39735

16. Alpha-Glucosidase, EC 3.2.1.20
   H2O + Maltose => 2 D-glucose  (cytosol)
   Genes: g.2556.peg.3531
   KEGG R00028; MetaNetX MNXR101350

17. maltose O-acetyltransferase, EC 2.3.1.79
   Acetyl-CoA + Maltose <=> Acetyl-maltose + CoA  (cytosol)
   Genes: g.2556.peg.4762 or g.2556.peg.4254
   MetaNetX MNXR3392

18. Alpha, Alpha-Trehalase, EC 3.2.1.28
   H2O + Trehalose => 2 D-glucose  (cytosol)
   Genes: (g.2556.peg.540 or g.2556.peg.3811) or g.2556.peg.3811 or g.2556.peg.1362
   KEGG R06103; MetaNetX MNXR95163

19. glycogen synthase (ADPGlc), EC 2.4.1.21
   ADP alpha-D-glucoside(2-) => ADP + Glycogen + H+  (cytosol)
   Genes: g.2556.peg.3204
   MetaNetX MNXR80378

20. glycogen phosphorylase
   Glycogen + phosphate => D-Glucose 1-phosphate  (cytosol)
   Genes: g.2556.peg.3260 or g.2556.peg.3887
   MetaNetX MNXR93939

21. maltose-6-phosphate hydrolase, EC 3.2.1.122
   H2O + Maltose 6-phosphate => D-Glucose 6-phosphate + D-glucose  (cytosol)
   Genes: g.2556.peg.3487 or g.2556.peg.3504 or g.2556.peg.3641
   MetaNetX MNXR93691

22. UDPglucose Pyrophosphohydrolase, EC 3.6.1.45, 3.6.1.8, 3.6.1.9
   H2O + UDPglucose => D-Glucose 1-phosphate + 2 H+ + UMP  (cytosol)
   Genes: g.2556.peg.4126 or g.2556.peg.4193
   KEGG R00287; MetaNetX MNXR105070

Subsystem: Starch and sucrose metabolism